Tropane, piperidine and pyridine alkaloid biosynthesis in Aliivibrio salmonicida (strain LFI1238)
Subsystem of Path2Models BMID000000141754, a genome-scale metabolic model of Aliivibrio salmonicida (strain LFI1238). It holds 3 reactions and 4 genes.
The model assigns no subsystems; reactions are grouped by the KEGG pathway of their KEGG reaction, so a group may be only a fragment of its pathway. Arrows are two-way because the pipeline did not curate directions.

- H(+) + L-lysinium(1+) <=> CO(2) + cadaverine in the intracellular. L-lysine carboxy-lyase (cadaverine-forming) (EC 4.1.1.18), encoded by VSAL_I2491.
- 2-oxoglutarate + L-phenylalanine <=> keto-phenylpyruvate + L-glutamate in the intracellular. L-Phenylalanine:2-oxoglutarate aminotransferase (EC 2.6.1.1, 2.6.1.24, 2.6.1.42, 2.6.1.5, 2.6.1.57, 2.6.1.58, 2.6.1.60, 2.6.1.7, 2.6.1.9), encoded by VSAL_I1687 or VSAL_I1135 or VSAL_II0789.
- pyruvate + L-phenylalanine <=> keto-phenylpyruvate + L-alanine zwitterion in the intracellular. L-phenylalanine:pyruvate aminotransferase (EC 2.6.1.58), encoded by VSAL_I1135 or VSAL_I1687 or VSAL_II0789.

Genes: VSAL_I2491, VSAL_I1687, VSAL_I1135, VSAL_II0789